A KEGG organism pathway
Organism: Temnothorax americanus (Eukaryotes > Animals > Insects > Hymenoptera)
Derived from the reference map by orthology, which does not show that the pathway is active here.
Only part of this genome's gene assignments is listed here.

Reaction sequence 1 (genes listed for only part of it):
Step 1: Oxaloacetate + Acetyl-CoA => Citrate. Citrate + CoA <=> Acetyl-CoA + H2O + Oxaloacetate (R00351, EC 2.3.3.1). Catalysed by citrate synthase: 143894098, Kdn (143907892).
Step 2: Citrate => Isocitrate. Reaction R01325 then R01900 or R01324.
Step 3: Isocitrate => 2-Oxoglutarate. Isocitrate + NADP+ <=> Oxalosuccinate + NADPH + H+ (R01899, EC 1.1.1.42). Catalysed by isocitrate dehydrogenase: Idh (143898497). Then: Oxalosuccinate <=> 2-Oxoglutarate + CO2 (R00268, EC 1.1.1.42). Catalysed by isocitrate dehydrogenase: Idh. Alternatively: Isocitrate + NADP+ <=> 2-Oxoglutarate + CO2 + NADPH + H+ (R00267, EC 1.1.1.42). Catalysed by isocitrate dehydrogenase: Idh. Alternatively: Isocitrate + NAD+ <=> 2-Oxoglutarate + CO2 + NADH + H+ (R00709, EC 1.1.1.41). Catalysed by isocitrate dehydrogenase (NAD+): Idh3g (143895300), Idh3b (143897265), Idh3a (143901708).

Reaction sequence 2:
Step 1: L-Glutamate => L-Glutamyl 5-phosphate. ATP + L-Glutamate <=> ADP + L-Glutamyl 5-phosphate (R00239, EC 2.7.2.11). Catalysed by delta-1-pyrroline-5-carboxylate synthetase: P5cs (143894011).
Step 2: L-Glutamyl 5-phosphate => L-Glutamate 5-semialdehyde. L-Glutamate 5-semialdehyde + Orthophosphate + NADP+ <=> L-Glutamyl 5-phosphate + NADPH + H+ (R03313, EC 1.2.1.41). Catalysed by delta-1-pyrroline-5-carboxylate synthetase: P5cs.
Step 3: L-Glutamate 5-semialdehyde => (S)-1-Pyrroline-5-carboxylate. L-Glutamate 5-semialdehyde <=> (S)-1-Pyrroline-5-carboxylate + H2O (R03314). Non-enzymatic.
Step 4: (S)-1-Pyrroline-5-carboxylate => L-Proline. L-Proline + NADP+ <=> (S)-1-Pyrroline-5-carboxylate + NADPH + H+ (R01251, EC 1.5.1.2). Catalysed by pyrroline-5-carboxylate reductase: P5cr (143903605), 143908228.

Reaction sequence 3 (genes listed for only part of it):
Step 1: Glycerone phosphate <=> D-Glyceraldehyde 3-phosphate. D-Glyceraldehyde 3-phosphate <=> Glycerone phosphate (R01015, EC 5.3.1.1). Catalysed by triosephosphate isomerase (TIM): Tpi (143903593).
Step 2: D-Glyceraldehyde 3-phosphate <=> 3-Phospho-D-glyceroyl phosphate. Reaction R01061 or R01063.
Step 3: 3-Phospho-D-glyceroyl phosphate <=> 3-Phospho-D-glycerate. ATP + 3-Phospho-D-glycerate <=> ADP + 3-Phospho-D-glyceroyl phosphate (R01512, EC 2.7.2.3). Catalysed by phosphoglycerate kinase: Pgk (143899621).
Step 4: 3-Phospho-D-glycerate <=> 2-Phospho-D-glycerate. 2-Phospho-D-glycerate <=> 3-Phospho-D-glycerate (R01518, EC 5.4.2.11). Catalysed by 2,3-bisphosphoglycerate-dependent phosphoglycerate mutase: Pglym78 (143899866).
Step 5: 2-Phospho-D-glycerate <=> Phosphoenolpyruvate. 2-Phospho-D-glycerate <=> Phosphoenolpyruvate + H2O (R00658, EC 4.2.1.11). Catalysed by enolase 1/2/3: Eno (143894441), 143899215.
Step 6: Phosphoenolpyruvate => Pyruvate. ATP + Pyruvate <=> ADP + Phosphoenolpyruvate (R00200, EC 2.7.1.40). Catalysed by pyruvate kinase: 143906820.

Reaction sequence 4 (genes listed for only part of it):
Step 1: Ammonia => Carbamoyl phosphate. Reaction R00149.
Step 2: Carbamoyl phosphate + L-Ornithine => L-Citrulline. Reaction R01398.
Step 3: L-Citrulline + L-Aspartate => N-(L-Arginino)succinate. ATP + L-Citrulline + L-Aspartate <=> AMP + Diphosphate + N-(L-Arginino)succinate (R01954, EC 6.3.4.5). Catalysed by argininosuccinate synthase: Ass (143900815).
Step 4: N-(L-Arginino)succinate => L-Arginine + Fumarate. N-(L-Arginino)succinate <=> Fumarate + L-Arginine (R01086, EC 4.3.2.1). Catalysed by argininosuccinate lyase: Argl (143904529).
Step 5: L-Arginine => L-Ornithine + Urea. L-Arginine + H2O <=> L-Ornithine + Urea (R00551, EC 3.5.3.1). Catalysed by arginase: Arg (143904016).

Reaction sequence 5 (genes listed for only part of it):
Step 1: D-Fructose 6-phosphate + D-Glyceraldehyde 3-phosphate <=> D-Erythrose 4-phosphate + D-Xylulose 5-phosphate (R01067, EC 2.2.1.1). Catalysed by transketolase: 143906322.
Step 2: D-Erythrose 4-phosphate + D-Fructose 6-phosphate <=> Sedoheptulose 7-phosphate + D-Glyceraldehyde 3-phosphate. Sedoheptulose 7-phosphate + D-Glyceraldehyde 3-phosphate <=> D-Erythrose 4-phosphate + D-Fructose 6-phosphate (R08575, EC 2.2.1.2). Catalysed by transaldolase: Taldo (143893176).
Step 3: Sedoheptulose 7-phosphate + D-Glyceraldehyde 3-phosphate <=> D-Ribose 5-phosphate + D-Xylulose 5-phosphate (R01641, EC 2.2.1.1). Catalysed by transketolase: 143906322.
Step 4: D-Xylulose 5-phosphate <=> D-Ribulose 5-phosphate. Reaction R01529.
Step 5: D-Ribulose 5-phosphate <=> D-Ribose 5-phosphate. Reaction R01056.

Reaction sequence 6 (genes listed for only part of it):
Step 1: 3-Phospho-D-glycerate <=> 3-Phosphonooxypyruvate. Reaction R01513.
Step 2: 3-Phosphonooxypyruvate <=> O-Phospho-L-serine. O-Phospho-L-serine + 2-Oxoglutarate <=> 3-Phosphonooxypyruvate + L-Glutamate (R04173, EC 2.6.1.52). Catalysed by phosphoserine aminotransferase: 143906821.
Step 3: O-Phospho-L-serine => L-Serine. O-Phospho-L-serine + H2O <=> L-Serine + Orthophosphate (R00582, EC 3.1.3.3). Catalysed by phosphoserine phosphatase: Aay (143893356).

Further reactions:
- 3-Methyl-2-oxobutanoic acid <=> L-Valine. L-Valine + 2-Oxoglutarate <=> 3-Methyl-2-oxobutanoic acid + L-Glutamate (R01214, EC 2.6.1.42). Catalysed by branched-chain amino acid aminotransferase: Bcat (143905705).
- (S)-3-Methyl-2-oxopentanoic acid <=> L-Isoleucine. L-Isoleucine + 2-Oxoglutarate <=> (S)-3-Methyl-2-oxopentanoic acid + L-Glutamate (R02199, EC 2.6.1.42). Catalysed by branched-chain amino acid aminotransferase: Bcat.
- L-Threonine => 2-Oxobutanoate. L-Threonine <=> 2-Oxobutanoate + Ammonia (R00996, EC 4.3.1.19). Catalysed by threonine dehydratase: 143895619.
- L-Methionine => S-Adenosyl-L-methionine. Orthophosphate + Diphosphate + S-Adenosyl-L-methionine <=> ATP + L-Methionine + H2O (R00177, EC 2.5.1.6). Catalysed by S-adenosylmethionine synthetase: Sam-s (143897509).
- N-Acetylornithine => L-Ornithine. N-Acetylornithine + H2O <=> Acetate + L-Ornithine (R00669, EC 3.5.1.14). Catalysed by aminoacylase: 143906980.
- D-Fructose 6-phosphate <=> D-Fructose 1,6-bisphosphate. ATP + D-Fructose 6-phosphate <=> ADP + D-Fructose 1,6-bisphosphate (R00756, EC 2.7.1.11). Catalysed by 6-phosphofructokinase 1: Pfk (143900882).
- D-Fructose 1,6-bisphosphate <=> D-Glyceraldehyde 3-phosphate. D-Fructose 1,6-bisphosphate <=> Glycerone phosphate + D-Glyceraldehyde 3-phosphate (R01068, EC 4.1.2.13). Catalysed by fructose-bisphosphate aldolase, class I: Ald1 (143894073), 143894101.
- Phenylpyruvate => L-Phenylalanine. L-Phenylalanine + 2-Oxoglutarate <=> Phenylpyruvate + L-Glutamate (R00694, EC 2.6.1.1). Catalysed by aspartate aminotransferase, cytoplasmic: Got1 (143899759).
- 3-(4-Hydroxyphenyl)pyruvate => L-Tyrosine. L-Tyrosine + 2-Oxoglutarate <=> 3-(4-Hydroxyphenyl)pyruvate + L-Glutamate (R00734, EC 2.6.1.1). Catalysed by aspartate aminotransferase, cytoplasmic: Got1.
- L-Serine + L-Homocysteine => L-Cystathionine. L-Serine + L-Homocysteine <=> L-Cystathionine + H2O (R01290, EC 4.2.1.22). Catalysed by cystathionine beta-synthase: Cbs (143903947).
- D-Ribose 5-phosphate => 5-Phospho-alpha-D-ribose 1-diphosphate. ATP + D-Ribose 5-phosphate <=> AMP + 5-Phospho-alpha-D-ribose 1-diphosphate (R01049, EC 2.7.6.1). Catalysed by ribose-phosphate pyrophosphokinase: Prps (143907699).
- Pyruvate => Oxaloacetate. ATP + Pyruvate + HCO3- <=> ADP + Orthophosphate + Oxaloacetate (R00344, EC 6.4.1.1). Catalysed by pyruvate carboxylase: Pcb (143896645).
- L-Aspartate <=> Oxaloacetate. L-Aspartate + 2-Oxoglutarate <=> Oxaloacetate + L-Glutamate (R00355, EC 2.6.1.1). Catalysed by aspartate aminotransferase, cytoplasmic: Got1.
- L-Aspartate => L-Asparagine. ATP + L-Aspartate + L-Glutamine + H2O <=> AMP + Diphosphate + L-Asparagine + L-Glutamate (R00578, EC 6.3.5.4). Catalysed by asparagine synthase (glutamine-hydrolysing): Asns (143907269).
- L-Glutamate => L-Glutamine. ATP + L-Glutamate + Ammonia <=> ADP + Orthophosphate + L-Glutamine (R00253, EC 6.3.1.2). Catalysed by glutamine synthetase: Gs2 (143900731).
- L-Threonine <=> Glycine. L-Threonine <=> Glycine + Acetaldehyde (R00751, EC 4.1.2.48). Catalysed by threonine aldolase: 143903100.
- Glycine <=> L-Serine. 5,10-Methylenetetrahydrofolate + Glycine + H2O <=> Tetrahydrofolate + L-Serine (R00945, EC 2.1.2.1). Catalysed by glycine hydroxymethyltransferase: Shmt (143898117).
- L-Serine => Pyruvate. L-Serine <=> Pyruvate + Ammonia (R00220, EC 4.3.1.19). Catalysed by threonine dehydratase: 143895619.
- (S)-1-Pyrroline-5-carboxylate => L-Proline. L-Proline + NAD+ <=> (S)-1-Pyrroline-5-carboxylate + NADH + H+ (R01248, EC 1.5.1.2). Catalysed by pyrroline-5-carboxylate reductase: P5cr, 143908228.
- L-Phenylalanine => L-Tyrosine. Tetrahydrobiopterin + L-Phenylalanine + Oxygen <=> Dihydrobiopterin + L-Tyrosine + H2O (R01795, EC 1.14.16.1). Catalysed by phenylalanine-4-hydroxylase: Hn (143902811).
- L-Leucine <=> 4-Methyl-2-oxopentanoate. L-Leucine + 2-Oxoglutarate <=> 4-Methyl-2-oxopentanoate + L-Glutamate (R01090, EC 2.6.1.42). Catalysed by branched-chain amino acid aminotransferase: Bcat.

Other genes on the map:
- 143900059: glutamate synthase (NADH) [K00264; EC 1.4.1.14]

This pathway is Biosynthesis of amino acids - Temnothorax americanus.
KEGG pathway tame01230
Class: Pathway map

Modules complete in this genome:
- Citrate cycle, first carbon oxidation, oxaloacetate => 2-oxoglutarate (M00010)
- PRPP biosynthesis, ribose-5P => PRPP (M00005)
- Proline biosynthesis, glutamate => proline (M00015)
